iEco1344_EDL933 (laurashub/BMI206IndividualProject): Glycerophospholipid Metabolism (part 2 of 2)
Organism: an organism or community that the file does not name
225 reactions and 22 genes.

116. Lysophospholipase L2 (2-acylglycerophosphotidate, n-C18:1), EC 3.1.1.5
   2-octadec-11-enoyl-sn-glycerol 3-phosphate + H2O -> Glycerol 3-phosphate + 2 H+ + octadecenoate (n-C18:1)  (cytosol)
   Genes: Z5346

117. 2-acyl-glycerophospho-ethanolamine acyltransferase (n-C18:1), EC 2.3.1.40
   2-Acyl-sn-glycero-3-phosphoethanolamine (n-C18:1) + ATP + octadecenoate (n-C18:1) -> AMP + phosphatidylethanolamine (dioctadec-11-enoyl, n-C18:1) + Diphosphate  (cytosol)
   Genes: Z4154

118. 2-acyl-glycerophospho-glycerol acyltransferase (n-C18:1), EC 2.3.1.40
   2-Acyl-sn-glycero-3-phosphoglycerol (n-C18:1) + ATP + octadecenoate (n-C18:1) -> AMP + Phosphatidylglycerol (dioctadec-11-enoyl, n-C18:1) + Diphosphate  (cytosol)
   Genes: Z4154

119. Lysophospholipase L2 (2-acylglycerophosphoethanolamine, n-C12:0), EC 3.1.1.5
   2-Acyl-sn-glycero-3-phosphoethanolamine (n-C12:0) + H2O -> Dodecanoate (n-C12:0) + sn-Glycero-3-phosphoethanolamine + H+  (cytosol)
   Genes: Z5346

120. Lysophospholipase L2 (2-acylglycerophosphoethanolamine, n-C14:0), EC 3.1.1.5
   2-Acyl-sn-glycero-3-phosphoethanolamine (n-C14:0) + H2O -> sn-Glycero-3-phosphoethanolamine + H+ + tetradecanoate (n-C14:0)  (cytosol)
   Genes: Z5346

121. Lysophospholipase L2 (2-acylglycerophosphoethanolamine, n-C14:1), EC 3.1.1.5
   2-Acyl-sn-glycero-3-phosphoethanolamine (n-C14:1) + H2O -> sn-Glycero-3-phosphoethanolamine + H+ + tetradecenoate (n-C14:1)  (cytosol)
   Genes: Z5346

122. Lysophospholipase L2 (2-acylglycerophosphoethanolamine, n-C16:0), EC 3.1.1.5
   2-Acyl-sn-glycero-3-phosphoethanolamine (n-C16:0) + H2O -> sn-Glycero-3-phosphoethanolamine + H+ + Hexadecanoate (n-C16:0)  (cytosol)
   Genes: Z5346

123. Lysophospholipase L2 (2-acylglycerophosphoethanolamine, n-C16:1), EC 3.1.1.5
   2-Acyl-sn-glycero-3-phosphoethanolamine (n-C16:1) + H2O -> sn-Glycero-3-phosphoethanolamine + H+ + Hexadecenoate (n-C16:1)  (cytosol)
   Genes: Z5346

124. Lysophospholipase L2 (2-acylglycerophosphoethanolamine, n-C18:0), EC 3.1.1.5
   2-Acyl-sn-glycero-3-phosphoethanolamine (n-C18:0) + H2O -> sn-Glycero-3-phosphoethanolamine + H+ + octadecanoate (n-C18:0)  (cytosol)
   Genes: Z5346

125. Lysophospholipase L2 (2-acylglycerophosphoethanolamine, n-C18:1), EC 3.1.1.5
   2-Acyl-sn-glycero-3-phosphoethanolamine (n-C18:1) + H2O -> sn-Glycero-3-phosphoethanolamine + H+ + octadecenoate (n-C18:1)  (cytosol)
   Genes: Z5346

126. Lysophospholipase L2 (2-acylglycerophosphoglycerol, n-C12:0), EC 3.1.1.5
   2-Acyl-sn-glycero-3-phosphoglycerol (n-C12:0) + H2O -> Dodecanoate (n-C12:0) + Glycerophosphoglycerol + H+  (cytosol)
   Genes: Z5346

127. Lysophospholipase L2 (2-acylglycerophosphoglycerol, n-C14:0), EC 3.1.1.5
   2-Acyl-sn-glycero-3-phosphoglycerol (n-C14:0) + H2O -> Glycerophosphoglycerol + H+ + tetradecanoate (n-C14:0)  (cytosol)
   Genes: Z5346

128. Lysophospholipase L2 (2-acylglycerophosphoglycerol, n-C14:1), EC 3.1.1.5
   2-Acyl-sn-glycero-3-phosphoglycerol (n-C14:1) + H2O -> Glycerophosphoglycerol + H+ + tetradecenoate (n-C14:1)  (cytosol)
   Genes: Z5346

129. Lysophospholipase L2 (2-acylglycerophosphoglycerol, n-C16:0), EC 3.1.1.5
   2-Acyl-sn-glycero-3-phosphoglycerol (n-C16:0) + H2O -> Glycerophosphoglycerol + H+ + Hexadecanoate (n-C16:0)  (cytosol)
   Genes: Z5346

130. Lysophospholipase L2 (2-acylglycerophosphoglycerol, n-C16:1), EC 3.1.1.5
   2-Acyl-sn-glycero-3-phosphoglycerol (n-C16:1) + H2O -> Glycerophosphoglycerol + H+ + Hexadecenoate (n-C16:1)  (cytosol)
   Genes: Z5346

131. Lysophospholipase L2 (2-acylglycerophosphoglycerol, n-C18:0), EC 3.1.1.5
   2-Acyl-sn-glycero-3-phosphoglycerol (n-C18:0) + H2O -> Glycerophosphoglycerol + H+ + octadecanoate (n-C18:0)  (cytosol)
   Genes: Z5346

132. Lysophospholipase L2 (2-acylglycerophosphoglycerol, n-C18:1), EC 3.1.1.5
   2-Acyl-sn-glycero-3-phosphoglycerol (n-C18:1) + H2O -> Glycerophosphoglycerol + H+ + octadecenoate (n-C18:1)  (cytosol)
   Genes: Z5346

133. phosphatidylglycerol phosphate phosphatase (periplasm, n-C14:0), EC 3.1.3.27
   H2O + Phosphatidylglycerophosphate (didodecanoyl, n-C12:0) -> Phosphatidylglycerol (didodecanoyl, n-C12:0) + Phosphate  (periplasm)
   Genes: (Z2529) or (Z0520)

134. cardiolipin synthase (periplasmic, n-C12:0)
   2 Phosphatidylglycerol (didodecanoyl, n-C12:0) <-> cardiolipin (tetradodecanoyl, n-C12:0) + Glycerol  (periplasm)
   Genes: (Z2026) or (Z1008)

135. cardiolipin hydrolase (periplasm, n-C12:0)
   cardiolipin (tetradodecanoyl, n-C12:0) + H2O -> H+ + 1,2-didodecanoyl-sn-glycerol 3-phosphate + Phosphatidylglycerol (didodecanoyl, n-C12:0)  (periplasm)
   Genes: NONE

136. Phosphatidate phosphatase (periplasmic, n-C12:0), EC 3.1.3.4
   H2O + 1,2-didodecanoyl-sn-glycerol 3-phosphate -> 1,2-Diacyl-sn-glycerol (didodecanoyl, n-C12:0) + Phosphate  (periplasm)
   Genes: Z2529

137. Phospholipase A1 (phosphatidate, n-C12:0) (periplasm), EC 3.1.1.32
   H2O + 1,2-didodecanoyl-sn-glycerol 3-phosphate -> 2-dodecanoyl-sn-glycerol 3-phosphate + Dodecanoate (n-C12:0)  (periplasm)
   Genes: Z5342

138. Phospholipase A2 (phosphatidate, n-C12:0) (periplasm), EC 3.1.1.4
   H2O + 1,2-didodecanoyl-sn-glycerol 3-phosphate -> 1-dodecanoyl-sn-glycerol 3-phosphate + Dodecanoate (n-C12:0) + H+  (periplasm)
   Genes: Z5342

139. Lysophospholipase L1 (2-acylglycerophosphotidate, n-C12:0) (periplasm), EC 3.1.1.5
   1-dodecanoyl-sn-glycerol 3-phosphate + H2O -> Dodecanoate (n-C12:0) + Glycerol 3-phosphate + H+  (periplasm)
   Genes: Z0647

140. Phospholipase A1 (phosphatidylglycerol, n-C12:0) (periplasm), EC 3.1.1.32
   H2O + Phosphatidylglycerol (didodecanoyl, n-C12:0) -> 2-Acyl-sn-glycero-3-phosphoglycerol (n-C12:0) + Dodecanoate (n-C12:0) + H+  (periplasm)
   Genes: Z5342

141. Phospholipase A2 (phosphatidylglycerol, n-C12:0) (periplasm), EC 3.1.1.4
   H2O + Phosphatidylglycerol (didodecanoyl, n-C12:0) -> 1-Acyl-sn-glycero-3-phosphoglycerol (n-C12:0) + Dodecanoate (n-C12:0) + H+  (periplasm)
   Genes: Z5342

142. Lysophospholipase L1 (2-acylglycerophosphoglycerol, n-C12:0) (periplasm), EC 3.1.1.5
   1-Acyl-sn-glycero-3-phosphoglycerol (n-C12:0) + H2O -> Dodecanoate (n-C12:0) + Glycerophosphoglycerol + H+  (periplasm)
   Genes: Z0647

143. Glycerophosphodiester phosphodiesterase (Glycerophosphoglycerol), EC 3.1.4.46
   Glycerophosphoglycerol + H2O -> Glycerol 3-phosphate + Glycerol + H+  (periplasm)
   Genes: Z3497

144. cardiolipin synthase (periplasmic, n-C14:0)
   2 Phosphatidylglycerol (ditetradecanoyl, n-C14:0) <-> cardiolipin (tetratetradecanoyl, n-C14:0) + Glycerol  (periplasm)
   Genes: (Z2026) or (Z1008)

145. cardiolipin hydrolase (periplasm, n-C14:0)
   cardiolipin (tetratetradecanoyl, n-C14:0) + H2O -> H+ + 1,2-ditetradecanoyl-sn-glycerol 3-phosphate + Phosphatidylglycerol (ditetradecanoyl, n-C14:0)  (periplasm)
   Genes: NONE

146. Phosphatidate phosphatase (periplasmic, n-C14:0), EC 3.1.3.4
   H2O + 1,2-ditetradecanoyl-sn-glycerol 3-phosphate -> 1,2-Diacyl-sn-glycerol (ditetradecanoyl, n-C14:0) + Phosphate  (periplasm)
   Genes: Z2529

147. Phospholipase A1 (phosphatidate, n-C14:0) (periplasm), EC 3.1.1.32
   H2O + 1,2-ditetradecanoyl-sn-glycerol 3-phosphate -> 2-tetradecanoyl-sn-glycerol 3-phosphate + tetradecanoate (n-C14:0)  (periplasm)
   Genes: Z5342

148. Phospholipase A2 (phosphatidate, n-C14:0) (periplasm), EC 3.1.1.4
   H2O + 1,2-ditetradecanoyl-sn-glycerol 3-phosphate -> 1-tetradecanoyl-sn-glycerol 3-phosphate + H+ + tetradecanoate (n-C14:0)  (periplasm)
   Genes: Z5342

149. Lysophospholipase L1 (2-acylglycerophosphotidate, n-C14:0) (periplasm), EC 3.1.1.5
   1-tetradecanoyl-sn-glycerol 3-phosphate + H2O -> Glycerol 3-phosphate + H+ + tetradecanoate (n-C14:0)  (periplasm)
   Genes: Z0647

150. Phospholipase A1 (phosphatidylglycerol, n-C14:0) (periplasm), EC 3.1.1.32
   H2O + Phosphatidylglycerol (ditetradecanoyl, n-C14:0) -> 2-Acyl-sn-glycero-3-phosphoglycerol (n-C14:0) + H+ + tetradecanoate (n-C14:0)  (periplasm)
   Genes: Z5342

151. Phospholipase A2 (phosphatidylglycerol, n-C14:0) (periplasm), EC 3.1.1.4
   H2O + Phosphatidylglycerol (ditetradecanoyl, n-C14:0) -> 1-Acyl-sn-glycero-3-phosphoglycerol (n-C14:0) + H+ + tetradecanoate (n-C14:0)  (periplasm)
   Genes: Z5342

152. Lysophospholipase L1 (2-acylglycerophosphoglycerol, n-C14:0) (periplasm), EC 3.1.1.5
   1-Acyl-sn-glycero-3-phosphoglycerol (n-C14:0) + H2O -> Glycerophosphoglycerol + H+ + tetradecanoate (n-C14:0)  (periplasm)
   Genes: Z0647

153. cardiolipin synthase (periplasmic, n-C14:1)
   2 Phosphatidylglycerol (ditetradec-7-enoyl, n-C14:1) <-> cardiolipin (tetratetradec-7-enoyl, n-C14:1) + Glycerol  (periplasm)
   Genes: (Z2026) or (Z1008)

154. cardiolipin hydrolase (periplasm, n-C14:1)
   cardiolipin (tetratetradec-7-enoyl, n-C14:1) + H2O -> H+ + 1,2-ditetradec-7-enoyl-sn-glycerol 3-phosphate + Phosphatidylglycerol (ditetradec-7-enoyl, n-C14:1)  (periplasm)
   Genes: NONE

155. Phosphatidate phosphatase (periplasmic, n-C14:1), EC 3.1.3.4
   H2O + 1,2-ditetradec-7-enoyl-sn-glycerol 3-phosphate -> 1,2-Diacyl-sn-glycerol (ditetradec-7-enoyl, n-C14:1) + Phosphate  (periplasm)
   Genes: Z2529

156. Phospholipase A1 (phosphatidate, n-C14:1) (periplasm), EC 3.1.1.32
   H2O + 1,2-ditetradec-7-enoyl-sn-glycerol 3-phosphate -> 2-tetradec-7-enoyl-sn-glycerol 3-phosphate + tetradecenoate (n-C14:1)  (periplasm)
   Genes: Z5342

157. Phospholipase A2 (phosphatidate, n-C14:1) (periplasm), EC 3.1.1.4
   H2O + 1,2-ditetradec-7-enoyl-sn-glycerol 3-phosphate -> 1-tetradec-7-enoyl-sn-glycerol 3-phosphate + H+ + tetradecenoate (n-C14:1)  (periplasm)
   Genes: Z5342

158. Lysophospholipase L1 (2-acylglycerophosphotidate, n-C14:1) (periplasm), EC 3.1.1.5
   1-tetradec-7-enoyl-sn-glycerol 3-phosphate + H2O -> Glycerol 3-phosphate + H+ + tetradecenoate (n-C14:1)  (periplasm)
   Genes: Z0647

159. Phospholipase A1 (phosphatidylglycerol, n-C14:1) (periplasm), EC 3.1.1.32
   H2O + Phosphatidylglycerol (ditetradec-7-enoyl, n-C14:1) -> 2-Acyl-sn-glycero-3-phosphoglycerol (n-C14:1) + H+ + tetradecenoate (n-C14:1)  (periplasm)
   Genes: Z5342

160. Phospholipase A2 (phosphatidylglycerol, n-C14:1) (periplasm), EC 3.1.1.4
   H2O + Phosphatidylglycerol (ditetradec-7-enoyl, n-C14:1) -> 1-Acyl-sn-glycero-3-phosphoglycerol (n-C14:1) + H+ + tetradecenoate (n-C14:1)  (periplasm)
   Genes: Z5342

161. Lysophospholipase L1 (2-acylglycerophosphoglycerol, n-C14:1) (periplasm), EC 3.1.1.5
   1-Acyl-sn-glycero-3-phosphoglycerol (n-C14:1) + H2O -> Glycerophosphoglycerol + H+ + tetradecenoate (n-C14:1)  (periplasm)
   Genes: Z0647

162. cardiolipin synthase (periplasmic, n-C16:0)
   2 Phosphatidylglycerol (dihexadecanoyl, n-C16:0) <-> cardiolipin (tetrahexadecanoyl, n-C16:0) + Glycerol  (periplasm)
   Genes: (Z2026) or (Z1008)

163. cardiolipin hydrolase (periplasm, n-C16:0)
   cardiolipin (tetrahexadecanoyl, n-C16:0) + H2O -> H+ + 1,2-dihexadecanoyl-sn-glycerol 3-phosphate + Phosphatidylglycerol (dihexadecanoyl, n-C16:0)  (periplasm)
   Genes: NONE

164. Phosphatidate phosphatase (periplasmic, n-C16:0), EC 3.1.3.4
   H2O + 1,2-dihexadecanoyl-sn-glycerol 3-phosphate -> 1,2-Diacyl-sn-glycerol (dihexadecanoyl, n-C16:0) + Phosphate  (periplasm)
   Genes: Z2529

165. Phospholipase A1 (phosphatidate, n-C16:0) (periplasm), EC 3.1.1.32
   H2O + 1,2-dihexadecanoyl-sn-glycerol 3-phosphate -> 2-hexadecanoyl-sn-glycerol 3-phosphate + Hexadecanoate (n-C16:0)  (periplasm)
   Genes: Z5342

166. Phospholipase A2 (phosphatidate, n-C16:0) (periplasm), EC 3.1.1.4
   H2O + 1,2-dihexadecanoyl-sn-glycerol 3-phosphate -> 1-hexadecanoyl-sn-glycerol 3-phosphate + H+ + Hexadecanoate (n-C16:0)  (periplasm)
   Genes: Z5342

167. Lysophospholipase L1 (2-acylglycerophosphotidate, n-C16:0) (periplasm), EC 3.1.1.5
   1-hexadecanoyl-sn-glycerol 3-phosphate + H2O -> Glycerol 3-phosphate + H+ + Hexadecanoate (n-C16:0)  (periplasm)
   Genes: Z0647

168. Phospholipase A1 (phosphatidylglycerol, n-C16:0) (periplasm), EC 3.1.1.32
   H2O + Phosphatidylglycerol (dihexadecanoyl, n-C16:0) -> 2-Acyl-sn-glycero-3-phosphoglycerol (n-C16:0) + H+ + Hexadecanoate (n-C16:0)  (periplasm)
   Genes: Z5342

169. Phospholipase A2 (phosphatidylglycerol, n-C16:0) (periplasm), EC 3.1.1.4
   H2O + Phosphatidylglycerol (dihexadecanoyl, n-C16:0) -> 1-Acyl-sn-glycero-3-phosphoglycerol (n-C16:0) + H+ + Hexadecanoate (n-C16:0)  (periplasm)
   Genes: Z5342

170. Lysophospholipase L1 (2-acylglycerophosphoglycerol, n-C16:0) (periplasm), EC 3.1.1.5
   1-Acyl-sn-glycero-3-phosphoglycerol (n-C16:0) + H2O -> Glycerophosphoglycerol + H+ + Hexadecanoate (n-C16:0)  (periplasm)
   Genes: Z0647

171. cardiolipin synthase (periplasmic, n-C16:1)
   2 Phosphatidylglycerol (dihexadec-9-enoyl, n-C16:1) <-> cardiolipin (tetrahexadec-9-enoyl, n-C16:1) + Glycerol  (periplasm)
   Genes: (Z2026) or (Z1008)

172. cardiolipin hydrolase (periplasm, n-C16:1)
   cardiolipin (tetrahexadec-9-enoyl, n-C16:1) + H2O -> H+ + 1,2-dihexadec-9-enoyl-sn-glycerol 3-phosphate + Phosphatidylglycerol (dihexadec-9-enoyl, n-C16:1)  (periplasm)
   Genes: NONE

173. Phosphatidate phosphatase (periplasmic, n-C16:1), EC 3.1.3.4
   H2O + 1,2-dihexadec-9-enoyl-sn-glycerol 3-phosphate -> 1,2-Diacyl-sn-glycerol (dihexadec-9-enoyl, n-C16:1) + Phosphate  (periplasm)
   Genes: Z2529

174. Phospholipase A1 (phosphatidate, n-C16:1) (periplasm), EC 3.1.1.32
   H2O + 1,2-dihexadec-9-enoyl-sn-glycerol 3-phosphate -> 2-hexadec-9-enoyl-sn-glycerol 3-phosphate + Hexadecenoate (n-C16:1)  (periplasm)
   Genes: Z5342

175. Phospholipase A2 (phosphatidate, n-C16:1) (periplasm), EC 3.1.1.4
   H2O + 1,2-dihexadec-9-enoyl-sn-glycerol 3-phosphate -> 1-hexadec-9-enoyl-sn-glycerol 3-phosphate + H+ + Hexadecenoate (n-C16:1)  (periplasm)
   Genes: Z5342

176. Lysophospholipase L1 (2-acylglycerophosphotidate, n-C16:1) (periplasm), EC 3.1.1.5
   1-hexadec-9-enoyl-sn-glycerol 3-phosphate + H2O -> Glycerol 3-phosphate + H+ + Hexadecenoate (n-C16:1)  (periplasm)
   Genes: Z0647

177. Phospholipase A1 (phosphatidylglycerol, n-C16:1) (periplasm), EC 3.1.1.32
   H2O + Phosphatidylglycerol (dihexadec-9-enoyl, n-C16:1) -> 2-Acyl-sn-glycero-3-phosphoglycerol (n-C16:1) + H+ + Hexadecenoate (n-C16:1)  (periplasm)
   Genes: Z5342

178. Phospholipase A2 (phosphatidylglycerol, n-C16:1) (periplasm), EC 3.1.1.4
   H2O + Phosphatidylglycerol (dihexadec-9-enoyl, n-C16:1) -> 1-Acyl-sn-glycero-3-phosphoglycerol (n-C16:1) + H+ + Hexadecenoate (n-C16:1)  (periplasm)
   Genes: Z5342

179. Lysophospholipase L1 (2-acylglycerophosphoglycerol, n-C16:1) (periplasm), EC 3.1.1.5
   1-Acyl-sn-glycero-3-phosphoglycerol (n-C16:1) + H2O -> Glycerophosphoglycerol + H+ + Hexadecenoate (n-C16:1)  (periplasm)
   Genes: Z0647

180. cardiolipin synthase (periplasmic, n-C18:0)
   2 Phosphatidylglycerol (dioctadecanoyl, n-C18:0) <-> cardiolipin (tetraoctadecanoyl, n-C18:0) + Glycerol  (periplasm)
   Genes: (Z2026) or (Z1008)

181. cardiolipin hydrolase (periplasm, n-C18:0)
   cardiolipin (tetraoctadecanoyl, n-C18:0) + H2O -> H+ + 1,2-dioctadecanoyl-sn-glycerol 3-phosphate + Phosphatidylglycerol (dioctadecanoyl, n-C18:0)  (periplasm)
   Genes: NONE

182. Phosphatidate phosphatase (periplasmic, n-C18:0), EC 3.1.3.4
   H2O + 1,2-dioctadecanoyl-sn-glycerol 3-phosphate -> 1,2-Diacyl-sn-glycerol (dioctadecanoyl, n-C18:0) + Phosphate  (periplasm)
   Genes: Z2529

183. Phospholipase A1 (phosphatidate, n-C18:0) (periplasm), EC 3.1.1.32
   H2O + 1,2-dioctadecanoyl-sn-glycerol 3-phosphate -> 2-octadecanoyl-sn-glycerol 3-phosphate + octadecanoate (n-C18:0)  (periplasm)
   Genes: Z5342

184. Phospholipase A2 (phosphatidate, n-C18:0) (periplasm), EC 3.1.1.4
   H2O + 1,2-dioctadecanoyl-sn-glycerol 3-phosphate -> 1-octadecanoyl-sn-glycerol 3-phosphate + H+ + octadecanoate (n-C18:0)  (periplasm)
   Genes: Z5342

185. Lysophospholipase L1 (2-acylglycerophosphotidate, n-C18:0) (periplasm), EC 3.1.1.5
   1-octadecanoyl-sn-glycerol 3-phosphate + H2O -> Glycerol 3-phosphate + H+ + octadecanoate (n-C18:0)  (periplasm)
   Genes: Z0647

186. Phospholipase A1 (phosphatidylglycerol, n-C18:0) (periplasm), EC 3.1.1.32
   H2O + Phosphatidylglycerol (dioctadecanoyl, n-C18:0) -> 2-Acyl-sn-glycero-3-phosphoglycerol (n-C18:0) + H+ + octadecanoate (n-C18:0)  (periplasm)
   Genes: Z5342

187. Phospholipase A2 (phosphatidylglycerol, n-C18:0) (periplasm), EC 3.1.1.4
   H2O + Phosphatidylglycerol (dioctadecanoyl, n-C18:0) -> 1-Acyl-sn-glycero-3-phosphoglycerol (n-C18:0) + H+ + octadecanoate (n-C18:0)  (periplasm)
   Genes: Z5342

188. Lysophospholipase L1 (2-acylglycerophosphoglycerol, n-C18:0) (periplasm), EC 3.1.1.5
   1-Acyl-sn-glycero-3-phosphoglycerol (n-C18:0) + H2O -> Glycerophosphoglycerol + H+ + octadecanoate (n-C18:0)  (periplasm)
   Genes: Z0647

189. cardiolipin synthase (periplasmic, n-C18:1)
   2 Phosphatidylglycerol (dioctadec-11-enoyl, n-C18:1) <-> cardiolipin (tetraoctadec-11-enoyl, n-C18:1) + Glycerol  (periplasm)
   Genes: (Z2026) or (Z1008)

190. cardiolipin hydrolase (periplasm, n-C18:1)
   cardiolipin (tetraoctadec-11-enoyl, n-C18:1) + H2O -> H+ + 1,2-dioctadec-11-enoyl-sn-glycerol 3-phosphate + Phosphatidylglycerol (dioctadec-11-enoyl, n-C18:1)  (periplasm)
   Genes: NONE

191. Phosphatidate phosphatase (periplasmic, n-C18:1), EC 3.1.3.4
   H2O + 1,2-dioctadec-11-enoyl-sn-glycerol 3-phosphate -> 1,2-Diacyl-sn-glycerol (dioctadec-11-enoyl, n-C18:1) + Phosphate  (periplasm)
   Genes: Z2529

192. Phospholipase A1 (phosphatidate, n-C18:1) (periplasm), EC 3.1.1.32
   H2O + 1,2-dioctadec-11-enoyl-sn-glycerol 3-phosphate -> 2-octadec-11-enoyl-sn-glycerol 3-phosphate + octadecenoate (n-C18:1)  (periplasm)
   Genes: Z5342

193. Phospholipase A2 (phosphatidate, n-C18:1) (periplasm), EC 3.1.1.4
   H2O + 1,2-dioctadec-11-enoyl-sn-glycerol 3-phosphate -> 1-octadec-11-enoyl-sn-glycerol 3-phosphate + H+ + octadecenoate (n-C18:1)  (periplasm)
   Genes: Z5342

194. Lysophospholipase L1 (2-acylglycerophosphotidate, n-C18:1) (periplasm), EC 3.1.1.5
   1-octadec-11-enoyl-sn-glycerol 3-phosphate + H2O -> Glycerol 3-phosphate + H+ + octadecenoate (n-C18:1)  (periplasm)
   Genes: Z0647

195. Phospholipase A1 (phosphatidylglycerol, n-C18:1) (periplasm), EC 3.1.1.32
   H2O + Phosphatidylglycerol (dioctadec-11-enoyl, n-C18:1) -> 2-Acyl-sn-glycero-3-phosphoglycerol (n-C18:1) + H+ + octadecenoate (n-C18:1)  (periplasm)
   Genes: Z5342

196. Phospholipase A2 (phosphatidylglycerol, n-C18:1) (periplasm), EC 3.1.1.4
   H2O + Phosphatidylglycerol (dioctadec-11-enoyl, n-C18:1) -> 1-Acyl-sn-glycero-3-phosphoglycerol (n-C18:1) + H+ + octadecenoate (n-C18:1)  (periplasm)
   Genes: Z5342

197. Lysophospholipase L1 (2-acylglycerophosphoglycerol, n-C18:1) (periplasm), EC 3.1.1.5
   1-Acyl-sn-glycero-3-phosphoglycerol (n-C18:1) + H2O -> Glycerophosphoglycerol + H+ + octadecenoate (n-C18:1)  (periplasm)
   Genes: Z0647

198. phosphatidylglycerol phosphate phosphatase (periplasm, n-C14:0), EC 3.1.3.27
   H2O + Phosphatidylglycerophosphate (ditetradecanoyl, n-C14:0) -> Phosphatidylglycerol (ditetradecanoyl, n-C14:0) + Phosphate  (periplasm)
   Genes: (Z2529) or (Z0520)

199. phosphatidylglycerol phosphate phosphatase (periplasm, n-C14:1), EC 3.1.3.27
   H2O + Phosphatidylglycerophosphate (ditetradec-7-enoyl, n-C14:1) -> Phosphatidylglycerol (ditetradec-7-enoyl, n-C14:1) + Phosphate  (periplasm)
   Genes: (Z0520) or (Z2529)

200. phosphatidylglycerol phosphate phosphatase (periplasm, n-C16:0), EC 3.1.3.27
   H2O + Phosphatidylglycerophosphate (dihexadecanoyl, n-C16:0) -> Phosphatidylglycerol (dihexadecanoyl, n-C16:0) + Phosphate  (periplasm)
   Genes: (Z0520) or (Z2529)

201. phosphatidylglycerol phosphate phosphatase (periplasm, n-C16:1), EC 3.1.3.27
   H2O + Phosphatidylglycerophosphate (dihexadec-9-enoyl, n-C16:1) -> Phosphatidylglycerol (dihexadec-9-enoyl, n-C16:1) + Phosphate  (periplasm)
   Genes: (Z2529) or (Z0520)

202. phosphatidylglycerol phosphate phosphatase (periplasm, n-C18:0), EC 3.1.3.27
   H2O + Phosphatidylglycerophosphate (dioctadecanoyl, n-C18:0) -> Phosphatidylglycerol (dioctadecanoyl, n-C18:0) + Phosphate  (periplasm)
   Genes: (Z2529) or (Z0520)

203. phosphatidylglycerol phosphate phosphatase (periplasm, n-C18:1), EC 3.1.3.27
   H2O + Phosphatidylglycerophosphate (dioctadec-11-enoyl, n-C18:1) -> Phosphatidylglycerol (dioctadec-11-enoyl, n-C18:1) + Phosphate  (periplasm)
   Genes: (Z0520) or (Z2529)

204. Phospholipase A1 (phosphatidylethanolamine, n-C12:0) (periplasm), EC 3.1.1.32
   H2O + phosphatidylethanolamine (didodecanoyl, n-C12:0) -> 2-Acyl-sn-glycero-3-phosphoethanolamine (n-C12:0) + Dodecanoate (n-C12:0) + H+  (periplasm)
   Genes: Z5342

205. Phospholipase A1 (phosphatidylethanolamine, n-C14:0) (periplasm), EC 3.1.1.32
   H2O + phosphatidylethanolamine (ditetradecanoyl, n-C14:0) -> 2-Acyl-sn-glycero-3-phosphoethanolamine (n-C14:0) + H+ + tetradecanoate (n-C14:0)  (periplasm)
   Genes: Z5342

206. Phospholipase A1 (phosphatidylethanolamine, n-C14:1) (periplasm), EC 3.1.1.32
   H2O + phosphatidylethanolamine (ditetradec-7-enoyl, n-C14:1) -> 2-Acyl-sn-glycero-3-phosphoethanolamine (n-C14:1) + H+ + tetradecenoate (n-C14:1)  (periplasm)
   Genes: Z5342

207. Phospholipase A1 (phosphatidylethanolamine, n-C16:0) (periplasm), EC 3.1.1.32
   H2O + phosphatidylethanolamine (dihexadecanoyl, n-C16:0) -> 2-Acyl-sn-glycero-3-phosphoethanolamine (n-C16:0) + H+ + Hexadecanoate (n-C16:0)  (periplasm)
   Genes: Z5342

208. Phospholipase A1 (phosphatidylethanolamine, n-C16:1) (periplasm), EC 3.1.1.32
   H2O + phosphatidylethanolamine (dihexadec-9enoyl, n-C16:1) -> 2-Acyl-sn-glycero-3-phosphoethanolamine (n-C16:1) + H+ + Hexadecenoate (n-C16:1)  (periplasm)
   Genes: Z5342

209. Phospholipase A1 (phosphatidylethanolamine, n-C18:0) (periplasm), EC 3.1.1.32
   H2O + phosphatidylethanolamine (dioctadecanoyl, n-C18:0) -> 2-Acyl-sn-glycero-3-phosphoethanolamine (n-C18:0) + H+ + octadecanoate (n-C18:0)  (periplasm)
   Genes: Z5342

210. Phospholipase A1 (phosphatidylethanolamine, n-C18:1) (periplasm), EC 3.1.1.32
   H2O + phosphatidylethanolamine (dioctadec-11-enoyl, n-C18:1) -> 2-Acyl-sn-glycero-3-phosphoethanolamine (n-C18:1) + H+ + octadecenoate (n-C18:1)  (periplasm)
   Genes: Z5342

211. Phospholipase A2 (phosphatidylethanolamine, n-C12:0) (periplasm), EC 3.1.1.4
   H2O + phosphatidylethanolamine (didodecanoyl, n-C12:0) -> 1-Acyl-sn-glycero-3-phosphoethanolamine (n-C12:0) + Dodecanoate (n-C12:0) + H+  (periplasm)
   Genes: Z5342

212. Lysophospholipase L1 (2-acylglycerophosphoethanolamine, n-C12:0) (periplasm), EC 3.1.1.5
   1-Acyl-sn-glycero-3-phosphoethanolamine (n-C12:0) + H2O -> Dodecanoate (n-C12:0) + sn-Glycero-3-phosphoethanolamine + H+  (periplasm)
   Genes: Z0647

213. Glycerophosphodiester phosphodiesterase (Glycerophosphoethanolamine), EC 3.1.4.46
   sn-Glycero-3-phosphoethanolamine + H2O -> Ethanolamine + Glycerol 3-phosphate + H+  (periplasm)
   Genes: Z3497

214. Phospholipase A2 (phosphatidylethanolamine, n-C14:0) (periplasm), EC 3.1.1.4
   H2O + phosphatidylethanolamine (ditetradecanoyl, n-C14:0) -> 1-Acyl-sn-glycero-3-phosphoethanolamine (n-C14:0) + H+ + tetradecanoate (n-C14:0)  (periplasm)
   Genes: Z5342

215. Lysophospholipase L1 (2-acylglycerophosphoethanolamine, n-C14:0) (periplasm), EC 3.1.1.5
   1-Acyl-sn-glycero-3-phosphoethanolamine (n-C14:0) + H2O -> sn-Glycero-3-phosphoethanolamine + H+ + tetradecanoate (n-C14:0)  (periplasm)
   Genes: Z0647

216. Phospholipase A2 (phosphatidylethanolamine, n-C14:1) (periplasm), EC 3.1.1.4
   H2O + phosphatidylethanolamine (ditetradec-7-enoyl, n-C14:1) -> 1-Acyl-sn-glycero-3-phosphoethanolamine (n-C14:1) + H+ + tetradecenoate (n-C14:1)  (periplasm)
   Genes: Z5342

217. Lysophospholipase L1 (2-acylglycerophosphoethanolamine, n-C14:1) (periplasm), EC 3.1.1.5
   1-Acyl-sn-glycero-3-phosphoethanolamine (n-C14:1) + H2O -> sn-Glycero-3-phosphoethanolamine + H+ + tetradecenoate (n-C14:1)  (periplasm)
   Genes: Z0647

218. Phospholipase A2 (phosphatidylethanolamine, n-C16:0) (periplasm), EC 3.1.1.4
   H2O + phosphatidylethanolamine (dihexadecanoyl, n-C16:0) -> 1-Acyl-sn-glycero-3-phosphoethanolamine (n-C16:0) + H+ + Hexadecanoate (n-C16:0)  (periplasm)
   Genes: Z5342

219. Lysophospholipase L1 (2-acylglycerophosphoethanolamine, n-C16:0) (periplasm), EC 3.1.1.5
   1-Acyl-sn-glycero-3-phosphoethanolamine (n-C16:0) + H2O -> sn-Glycero-3-phosphoethanolamine + H+ + Hexadecanoate (n-C16:0)  (periplasm)
   Genes: Z0647

220. Phospholipase A2 (phosphatidylethanolamine, n-C16:1) (periplasm), EC 3.1.1.4
   H2O + phosphatidylethanolamine (dihexadec-9enoyl, n-C16:1) -> 1-Acyl-sn-glycero-3-phosphoethanolamine (n-C16:1) + H+ + Hexadecenoate (n-C16:1)  (periplasm)
   Genes: Z5342

221. Lysophospholipase L1 (2-acylglycerophosphoethanolamine, n-C16:1) (periplasm), EC 3.1.1.5
   1-Acyl-sn-glycero-3-phosphoethanolamine (n-C16:1) + H2O -> sn-Glycero-3-phosphoethanolamine + H+ + Hexadecenoate (n-C16:1)  (periplasm)
   Genes: Z0647

222. Phospholipase A2 (phosphatidylethanolamine, n-C18:0) (periplasm), EC 3.1.1.4
   H2O + phosphatidylethanolamine (dioctadecanoyl, n-C18:0) -> 1-Acyl-sn-glycero-3-phosphoethanolamine (n-C18:0) + H+ + octadecanoate (n-C18:0)  (periplasm)
   Genes: Z5342

223. Lysophospholipase L1 (2-acylglycerophosphoethanolamine, n-C18:0) (periplasm), EC 3.1.1.5
   1-Acyl-sn-glycero-3-phosphoethanolamine (n-C18:0) + H2O -> sn-Glycero-3-phosphoethanolamine + H+ + octadecanoate (n-C18:0)  (periplasm)
   Genes: Z0647

224. Phospholipase A2 (phosphatidylethanolamine, n-C18:1) (periplasm), EC 3.1.1.4
   H2O + phosphatidylethanolamine (dioctadec-11-enoyl, n-C18:1) -> 1-Acyl-sn-glycero-3-phosphoethanolamine (n-C18:1) + H+ + octadecenoate (n-C18:1)  (periplasm)
   Genes: Z5342

225. Lysophospholipase L1 (2-acylglycerophosphoethanolamine, n-C18:1) (periplasm), EC 3.1.1.5
   1-Acyl-sn-glycero-3-phosphoethanolamine (n-C18:1) + H2O -> sn-Glycero-3-phosphoethanolamine + H+ + octadecenoate (n-C18:1)  (periplasm)
   Genes: Z0647